Model Exported from COBRA Toolbox (hongzhonglu/yeast_GEM_multi_omics_analysis): Transport [c, n]
Organism: Saccharomyces cerevisiae S288C
49 reactions.

reaction | equation | compartment | EC | gene rule | PMID
1D-myo-inositol 1,3,4,5,6-pentakisphosphate diffusion | myo-inositol 1,3,4,5,6-pentakisphosphate (s_1156) <=> myo-inositol 1,3,4,5,6-pentakisphosphate (s_1157) | cytoplasm | - | - | -
2-oxoglutarate transport | 2-oxoglutarate (s_0180) <=> 2-oxoglutarate (s_0183) | cytoplasm | - | - | -
acetate transport | acetate (s_0362) <=> acetate (s_0366) | cytoplasm | - | - | -
acetyl-CoA transport | acetyl-CoA (s_0373) <=> acetyl-CoA (s_0377) | cytoplasm | - | - | -
ADP transport | ADP (s_0394) <=> ADP (s_0398) | cytoplasm | - | - | -
AMP transport | AMP (s_0425) <=> AMP (s_0423) | cytoplasm | - | - | -
ATP diffusion | ATP (s_0434) <=> ATP (s_0438) | cytoplasm | - | - | -
bicarbonate transport | bicarbonate (s_0445) <=> bicarbonate (s_0448) | cytoplasm | - | - | -
CDP transport | CDP (s_0467) <=> CDP (s_0468) | cytoplasm | - | - | -
CO2 transport | CO2 (s_0461) <=> CO2 (s_0456) | cytoplasm | - | - | -
coenzyme A transport | CoA (s_0529) <=> CoA (s_0533) | cytoplasm | - | - | -
dADP transport | dADP (s_0582) <=> dADP (s_0583) | cytoplasm | - | - | -
dCDP transport | dCDP (s_0587) <=> dCDP (s_0588) | cytoplasm | - | - | -
deamino-NAD+ diffusion | deamido-NAD(+) (s_0591) <=> deamido-NAD(+) (s_0593) | cytoplasm | - | - | -
dGDP transport | dGDP (s_0613) <=> dGDP (s_0614) | cytoplasm | - | - | -
dUDP diffusion | dUDP (s_0652) <=> dUDP (s_0653) | cytoplasm | - | - | -
dUMP transport | dUMP (s_0654) <=> dUMP (s_0655) | cytoplasm | - | - | -
GDP transport | GDP (s_0739) <=> GDP (s_0742) | cytoplasm | - | - | -
H+ diffusion | H+ (s_0794) <=> H+ (s_0800) | cytoplasm | - | - | -
hydrogen peroxide transport | hydrogen peroxide (s_0837) <=> hydrogen peroxide (s_0839) | cytoplasm | - | - | -
inositol hexakisphosphate transport | myo-inositol hexakisphosphate (s_1158) <=> myo-inositol hexakisphosphate (s_1159) | cytoplasm | - | - | -
L-glutamate transport | L-glutamate (s_0991) <=> L-glutamate (s_0994) | cytoplasm | - | - | -
L-glutamine transport | L-glutamine (s_0999) <=> L-glutamine (s_1001) | cytoplasm | - | - | -
nicotinamide diffusion | nicotinamide (s_1216) <=> nicotinamide (s_1217) | cytoplasm | - | - | -
NMN transport | NMN (s_1224) <=> NMN (s_1227) | cytoplasm | - | - | -
UMP transport | UMP (s_1545) <=> UMP (s_1548) | cytoplasm | - | - | -
water diffusion | H2O (s_0803) <=> H2O (s_0808) | cytoplasm | - | - | -
1-phosphatidyl-1D-myo-inositol 4,5-bisphosphate (1-16:0, 2-16:1) transport, nucleus-cytoplasm | 1-phosphatidyl-1D-myo-inositol 4,5-bisphosphate (1-16:0, 2-16:1) (s_3400) <=> 1-phosphatidyl-1D-myo-inositol 4,5-bisphosphate (1-16:0, 2-16:1) (s_3496) | cytoplasm | - | - | -
1-phosphatidyl-1D-myo-inositol 4,5-bisphosphate (1-16:1, 2-16:1) transport, nucleus-cytoplasm | 1-phosphatidyl-1D-myo-inositol 4,5-bisphosphate (1-16:1, 2-16:1) (s_3401) <=> 1-phosphatidyl-1D-myo-inositol 4,5-bisphosphate (1-16:1, 2-16:1) (s_3499) | cytoplasm | - | - | -
1-phosphatidyl-1D-myo-inositol 4,5-bisphosphate (1-18:0, 2-16:1) transport, nucleus-cytoplasm | 1-phosphatidyl-1D-myo-inositol 4,5-bisphosphate (1-18:0, 2-16:1) (s_3402) <=> 1-phosphatidyl-1D-myo-inositol 4,5-bisphosphate (1-18:0, 2-16:1) (s_3501) | cytoplasm | - | - | -
1-phosphatidyl-1D-myo-inositol 4,5-bisphosphate (1-18:1, 2-16:1) transport, nucleus-cytoplasm | 1-phosphatidyl-1D-myo-inositol 4,5-bisphosphate (1-18:1, 2-16:1) (s_3403) <=> 1-phosphatidyl-1D-myo-inositol 4,5-bisphosphate (1-18:1, 2-16:1) (s_3503) | cytoplasm | - | - | -
1-phosphatidyl-1D-myo-inositol 4,5-bisphosphate (1-16:0, 2-18:1) transport, nucleus-cytoplasm | 1-phosphatidyl-1D-myo-inositol 4,5-bisphosphate (1-16:0, 2-18:1) (s_3404) <=> 1-phosphatidyl-1D-myo-inositol 4,5-bisphosphate (1-16:0, 2-18:1) (s_3505) | cytoplasm | - | - | -
1-phosphatidyl-1D-myo-inositol 4,5-bisphosphate (1-16:1, 2-18:1) transport, nucleus-cytoplasm | 1-phosphatidyl-1D-myo-inositol 4,5-bisphosphate (1-16:1, 2-18:1) (s_3405) <=> 1-phosphatidyl-1D-myo-inositol 4,5-bisphosphate (1-16:1, 2-18:1) (s_3507) | cytoplasm | - | - | -
1-phosphatidyl-1D-myo-inositol 4,5-bisphosphate (1-18:0, 2-18:1) transport, nucleus-cytoplasm | 1-phosphatidyl-1D-myo-inositol 4,5-bisphosphate (1-18:0, 2-18:1) (s_3406) <=> 1-phosphatidyl-1D-myo-inositol 4,5-bisphosphate (1-18:0, 2-18:1) (s_3509) | cytoplasm | - | - | -
1-phosphatidyl-1D-myo-inositol 4,5-bisphosphate (1-18:1, 2-18:1) transport, nucleus-cytoplasm | 1-phosphatidyl-1D-myo-inositol 4,5-bisphosphate (1-18:1, 2-18:1) (s_3407) <=> 1-phosphatidyl-1D-myo-inositol 4,5-bisphosphate (1-18:1, 2-18:1) (s_3511) | cytoplasm | - | - | -
diglyceride (1-16:0, 2-16:1) transport, nucleus-cytoplasm | diglyceride (1-16:0, 2-16:1) (s_3513) <=> diglyceride (1-16:0, 2-16:1) (s_3497) | cytoplasm | - | - | -
diglyceride (1-16:1, 2-16:1) transport, nucleus-cytoplasm | diglyceride (1-16:1, 2-16:1) (s_3514) <=> diglyceride (1-16:1, 2-16:1) (s_3500) | cytoplasm | - | - | -
diglyceride (1-18:0, 2-16:1) transport, nucleus-cytoplasm | diglyceride (1-18:0, 2-16:1) (s_3515) <=> diglyceride (1-18:0, 2-16:1) (s_3502) | cytoplasm | - | - | -
diglyceride (1-18:1, 2-16:1) transport, nucleus-cytoplasm | diglyceride (1-18:1, 2-16:1) (s_3516) <=> diglyceride (1-18:1, 2-16:1) (s_3504) | cytoplasm | - | - | -
diglyceride (1-16:0, 2-18:1) transport, nucleus-cytoplasm | diglyceride (1-16:0, 2-18:1) (s_3517) <=> diglyceride (1-16:0, 2-18:1) (s_3506) | cytoplasm | - | - | -
diglyceride (1-16:1, 2-18:1) transport, nucleus-cytoplasm | diglyceride (1-16:1, 2-18:1) (s_3518) <=> diglyceride (1-16:1, 2-18:1) (s_3508) | cytoplasm | - | - | -
diglyceride (1-18:0, 2-18:1) transport, nucleus-cytoplasm | diglyceride (1-18:0, 2-18:1) (s_3519) <=> diglyceride (1-18:0, 2-18:1) (s_3510) | cytoplasm | - | - | -
diglyceride (1-18:1, 2-18:1) transport, nucleus-cytoplasm | diglyceride (1-18:1, 2-18:1) (s_3520) <=> diglyceride (1-18:1, 2-18:1) (s_3512) | cytoplasm | - | - | -
ADP-ribose transport | ADP-ribose (s_3761) <=> ADP-ribose (s_0402) | cytoplasm | - | - | -
UDP transport | UDP (s_1538) <=> UDP (s_1540) | cytoplasm | - | - | -
TRX1 disulphide transport | TRX1 disulphide (s_1620) <=> TRX1 disulphide (s_1622) | cytoplasm | - | - | -
(R)-acetoin transport | (R)-acetoin (s_0020) + H+ (s_0794) <=> H+ (s_0800) + (R)-acetoin (s_3751) | cytoplasm | - | - | -
S-adenosyl-L-methionine transport | S-adenosyl-L-methionine (s_1416) <=> S-adenosyl-L-methionine (s_3818) | cytoplasm | - | - | -
polyphosphate transport, c-n | H+ (s_0794) + polyphosphate (s_4018) <=> H+ (s_0800) + polyphosphate (s_4292) | cytoplasm | - | - | -